Methionine and cysteine metabolism in Streptococcus pneumoniae GA13494
Subsystem of AGORA2 Streptococcus pneumoniae GA13494, a genome-scale metabolic model of Streptococcus pneumoniae GA13494, version 2.01. It holds 19 reactions and 21 genes.

reaction | equation | compartment | EC | gene rule | PMID
5MTHCYST: Methyltransferase | 5 Methyltetrahydropteroyltri L glutamate + S-Adenosyl-L-homocysteine + H+ <-> S-Adenosyl-L-methionine + Tetrahydropteroyltri L glutamate | cytosol | 2.1.1.- | SPAR31_RS07100 | -
AHC: Adenosylhomocysteinase | S-Adenosyl-L-homocysteine + H2O <-> Adenosine + L-homocysteine | cytosol | 3.3.1.1 | - | -
CYSTS: Cystathionine Beta-Synthase | L-homocysteine + L-serine -> L-cystathionine + H2O | cytosol | 4.2.1.22 | 760772.3.1991_5.peg | -
CYSTL: cystathionine b-lyase | L-cystathionine + H2O -> L-homocysteine + Ammonium + Pyruvate | cytosol | 4.4.1.8 | 760772.3.1656_18.peg or 760772.3.676_18.peg | -
MTHPTGHM: 5 methyltetrahydropteroyltriglutamate homocysteine S methyltransferase | 5 Methyltetrahydropteroyltri L glutamate + L-homocysteine -> L-methionine + Tetrahydropteroyltri L glutamate | cytosol | 2.1.1.14 | 760772.3.587_18.peg | -
METAT: Methionine Adenosyltransferase | ATP + H2O + L-methionine -> S-Adenosyl-L-methionine + phosphate + Diphosphate | cytosol | 2.5.1.6 | SPAR31_RS07860 | -
METSOXR1r: L-methionine-S-oxide reductase, reversible | L-Methionine Sulfoxide + Reduced thioredoxin <-> H2O + L-methionine + Oxidized thioredoxin | cytosol | 1.8.4.13, 1.8.4.14 | SPAR31_RS11040 or SPAR31_RS07415 | -
CYSS3r: cysteine synthase (Thiosulfate) | O-Acetyl-L-serine + Reduced thioredoxin + thiosulfate(2-) <-> Acetate + L-cysteine + H+ + Sulfite + Oxidized thioredoxin | cytosol | 2.5.1.47 | SPAR31_RS13495 | -
CYSDS: Cysteine Desulfhydrase | L-cysteine + H2O -> Hydrogen sulfide + Ammonium + Pyruvate | cytosol | 4.4.1.1 | SPAR31_RS07490 | -
AHSERL2: O-acetylhomoserine (thiol)-lyase | O-Acetyl-L-homoserine + Hydrogen sulfide -> Acetate + H+ + L-homocysteine | cytosol | 2.5.1.49 | 760772.3.1232.peg or 760772.3.1233.peg | -
CYSS: cysteine synthase | O-Acetyl-L-serine + Hydrogen sulfide -> Acetate + L-cysteine + H+ | cytosol | 2.5.1.47 | 760772.3.1991_5.peg | -
METB1: O-Acetyl-L-homoserine succinate-lyase (adding cysteine) | O-Acetyl-L-homoserine + L-cysteine -> Acetate + L-cystathionine + H+ | cytosol | 2.5.1.48 | 760772.3.1657.peg | -
SHSL1r: O-succinylhomoserine lyase reversible | L-cysteine + O-Succinyl-L-homoserine <-> L-cystathionine + H+ + Succinate | cytosol | 4.2.99.9 | SPAR31_RS11880 | -
SHSL4r: O-succinylhomoserine lyase (elimination), reversible | H2O + O-Succinyl-L-homoserine <-> 2-Oxobutanoate + H+ + Ammonium + Succinate | cytosol | 4.2.99.9 | SPAR31_RS11880 | -
AHCYSNS_r: S-adenosylhomocysteine nucleosidase reversible | S-Adenosyl-L-homocysteine + H2O <-> Adenine + S-Ribosyl-L-homocysteine | cytosol | 3.2.2.9 | SPAR31_RS08955 and SPAR31_RS08955 | -
RHCCE: S-ribosylhomocysteine cleavage enzyme | S-Ribosyl-L-homocysteine -> 4,5-dihydroxy-2,3-pentanedione + L-homocysteine | cytosol | 4.4.1.21 | SPAR31_RS05815 | -
HSST: homoserine O-succinyltransferase | L-homoserine + Succinyl-CoA -> CoA + O-Succinyl-L-homoserine | cytosol | 2.3.1.46 | 760772.3.1713.peg | -
SERATi: Serine acetyltransferase (EC 2.3.1.30) | Acetyl-CoA + L-serine -> O-Acetyl-L-serine + CoA | cytosol | 2.3.1.30 | 760772.3.1868_3.peg or 760772.3.590_1.peg | -
r0060: L-Serine Ammonia-Lyase Ec:4.3.1.17 | L-serine -> Ammonium + Pyruvate | cytosol | 4.3.1.17 | SPAR31_RS04850 and SPAR31_RS04845 | -